Organism: Escherichia coli 536
Category: Metabolite Pathway / Metabolic
Propagated by homology from SMP0002042

## Description
The biosynthesis of thiamin begins with a PRPP being degraded by reacting with a water molecule and an L-glutamine through a amidophosphoribosyl transferase resulting in the release of an L-glutamate, a diphosphate and a 5-phospho-beta-d-ribosylamine(PRA). The latter compound, PRA, is further degrade through a phosphoribosylamine glycine ligase by reacting with a glycine and an ATP. This reaction results in the release of a hydrogen ion, an ADP, a phosphate and a N1-(5-phospho-beta-d-ribosyl)glycinamide(GAR). GAR can be metabolized by two different phosphoribosylglycinamide formyltransferase. GAR reacts with a N10-formyl tetrahydrofolate, in this case 10-formyl-tetrahydrofolate mono-L-glutamate, through a phosphoribosylglycinamide formyltransferase 1 resulting in the release of a hydroge ion, a tetrahydrofolate and a N2-formyl-N1-(5-phospho-Beta-D-ribosyl)glycinamide(FGAR). On the other hand, GAR can react with a formate and an ATP molecule through a phosphoribosylglycinamide formyltransferase 2 resulting in a release of a ADP, a phosphate, a hydrogen ion and a FGAR. The FGAR compound gets degraded by interacting with a water molecule, an L-glutamine and an ATP molecule thorugh a phosphoribosylformylglycinamide synthase resulting in the release of a L-glutamate, a phosphate, an ADP molecule, a hydrogen ion and a 2-(formamido)-N1-(5-phopho-Beta-D-ribosyl)acetamidine (FGAM). This compound is further degraded by reacting with an ATP molecule through a phosphoribosylformylglycinamide cyclo-ligase resulting in the release of a phosphate, an ADP, a hydrogen ion and a 5-amino-1-(5-phospho-beta-d-ribosyl)imidazole (AIR). The AIR molecule is degraded by reacting with a S-adenosyl-L-methionine through a HMP-P synthase resulting in the release of 3 hydrogen ions, a carbon monoxide, a formate molecule, L-methionine, 5'-deoxyadenosine and 4- amino-2-methyl-5-phophomethylpyrimidine (HMP-P). This resulting compound is phosphorylated thorugh a ATP driven phosphohydroxymethylpyrimidine kinase resulting in the release of an ADP and 4-amino-2-methyl-5-diphosphomethylpyrimidine (HMP-PP). The resulting compound interacts with a thiazole tautomer and 2 hydrogen ion through a Thiamine phosphate synthase resulting in the release of a pyrophosphate, a carbon dioxide molecule and Thiamin phosphate. This compound is phosphorylated through an ATP driven thiamin monophosphate kinase resulting in a release of an ADP and a thiamin diphosphate.

## References
PMID 6277938, PMID 3040734, PMID 7037784, PMID 2687276, PMID 2182115, PMID 8265357, PMID 2531746, PMID 2659070, PMID 9278503, PMID 3015935, PMID 9205837, PMID 8117714, PMID 9097040

Pathway: Thiamine Pyrophosphate Biosynthesis (SMP0469744)